AGORA 1.03 Klebsiella oxytoca KCTC 1686: Propanoate metabolism
Organism: Klebsiella oxytoca KCTC 1686
14 reactions and 23 genes.

1. S Propane 1 2 diol dehydratase (12PPDSDH)
   (S)-propane-1,2-diol => H2O + Propanal  (cytosol)
   Genes: g.23273.CDS.217 or g.23273.CDS.463 or g.23273.CDS.314

2. 2-Hydroxybutyrate:NAD+ Oxidoreductase (2HBO), EC 1.1.1.27
   2-Hydroxybutyrate + NAD+ <=> 2-Oxobutanoate + H+ + NADH  (cytosol)
   Genes: g.23273.CDS.1026 or g.23273.CDS.4554

3. 2-Oxobutanoate formate lyase (OBTFL), EC 2.3.1, 2.3.1.54
   2-Oxobutanoate + CoA => Formate + Propanoyl-CoA  (cytosol)
   Genes: g.23273.CDS.3882 or g.23273.CDS.3909 or g.23273.CDS.5465 or g.23273.CDS.3068 or g.23273.CDS.1714

4. 2-Methylcitrate Synthase (MCITS), EC 2.3.3.5
   H2O + Oxaloacetate + Propanoyl-CoA => 2-methylcitrate(3-) + CoA + H+  (cytosol)
   Genes: g.23273.CDS.1571

5. Phosphate acetyltransferase (PTA2), EC 2.3.1.222, 2.3.1.8
   phosphate + Propanoyl-CoA => CoA + Propanoyl phosphate  (cytosol)
   Genes: g.23273.CDS.5158

6. Propionate kinase (PPAKr), EC 2.7.2.15
   ADP + Propanoyl phosphate <=> ATP + propionate  (cytosol)
   Genes: g.23273.CDS.5420 or g.23273.CDS.926

7. Acetate Coenzyme A Ligase (ADP-Forming) (ACCOAL), EC 6.2.1.13
   ATP + CoA + propionate => ADP + phosphate + Propanoyl-CoA  (cytosol)
   Genes: g.23273.CDS.1589 and unknown gene

8. S 2 Methyl 3 oxopropanoyl CoA pyruvate carboxyltransferase (PYRCT)
   (S)-methylmalonyl-CoA(5-) + pyruvate <=> Oxaloacetate + Propanoyl-CoA  (cytosol)
   Genes: g.23273.CDS.1224

9. Malonyl CoA pyruvate carboxytransferase (MALCOAPYRCT)
   Malonyl-CoA + pyruvate <=> Acetyl-CoA + Oxaloacetate  (cytosol)
   Genes: g.23273.CDS.1224

10. 3-Hydroxypropionate Dehydrogenase (3HPPD), EC 1.1.1.59
   3-hydroxypropionate + NAD+ <=> H+ + 3-oxopropanoate + NADH  (cytosol)
   Genes: g.23273.CDS.4567

11. 3-Oxopropanoate:NADP+ oxidoreductase (decarboxylating, CoA-acetylating) (MMSAD5)
   CoA + 3-oxopropanoate + NADP+ <=> H+ + Malonyl-CoA + NADPH  (cytosol)
   Genes: g.23273.CDS.318 or g.23273.CDS.3113

12. Acetoacetyl Coenzyme A:Acetate Coa-Transferase (AACOAT), EC 6.2.1.16
   acetoacetate + ATP + CoA => Acetoacetyl-CoA + AMP + Diphosphate  (cytosol)
   Genes: unknown gene and (g.23273.CDS.629 or g.23273.CDS.4000)

13. 2-Methylisocitrate Dehydratase (MICITDr), EC 4.2.1.99
   (Z)-but-2-ene-1,2,3-tricarboxylate + H2O <=> (2S,3R)-3-hydroxybutane-1,2,3-tricarboxylate  (cytosol)
   Genes: g.23273.CDS.2775

14. Methylmalonyl-CoA mutase (MMM2r)
   Succinyl-CoA <=> (R)-methylmalonyl-CoA(5-)  (cytosol)
   Genes: g.23273.CDS.108

Genes: g.23273.CDS.217, g.23273.CDS.463, g.23273.CDS.314, g.23273.CDS.1026, g.23273.CDS.4554, g.23273.CDS.4567, g.23273.CDS.629, g.23273.CDS.4000, g.23273.CDS.1589, g.23273.CDS.1224, g.23273.CDS.1571, g.23273.CDS.2775, g.23273.CDS.108, g.23273.CDS.318, g.23273.CDS.3113, g.23273.CDS.3882, g.23273.CDS.3909, g.23273.CDS.5465, g.23273.CDS.3068, g.23273.CDS.1714, g.23273.CDS.5420, g.23273.CDS.926, g.23273.CDS.5158